One subsystem of Model Exported from COBRA Toolbox (hongzhonglu/yeast_GEM_multi_omics_analysis), a genome-scale metabolic model of Saccharomyces cerevisiae S288C: 5 reactions and 1 gene.

1. lignoceric acid transport, ER membrane-ER
   lignoceric acid (s_2869) <=> lignoceric acid (s_1085)  (cytoplasm)

2. cerotic acid transport, ER membrane-ER
   cerotic acid (s_2870) <=> cerotic acid (s_0507)  (cytoplasm)

3. ergosterol transport, ER-ER membrane
   ergosterol (s_0667) <=> ergosterol (s_3441)  (cytoplasm)

4. phosphate transport, ER-ER membrane
   phosphate (s_1323) => phosphate (s_2966)  (cytoplasm)

5. Probable ATP-dependent permease
   cholesterol (s_3787) <=> cholesterol (s_3788)  (cytoplasm)
   Genes: ADP1
   Note: added after new annotation (PR #142)

Subsystem: Transport [erm, er]